One subsystem of filtered-Reactions.tbl (DriesClose/Validation-PaRMMoSaHN), a genome-scale metabolic model of an organism or community that the file does not name: 5 reactions and 4 genes.

1. hydrogen-carbonate:L-glutamine amido-ligase (ADP-forming, carbamate-phosphorylating), EC 6.3.5.5, 2.7.2.9
   H2O + 2 ATP + L-Glutamine + H2CO3 → Phosphate + 2 H+ + 2 ADP + L-Glutamate + Carbamoylphosphate  (cytosol)
   Genes: HFBJIN_00190 and HFBJIN_00195

2. Carbamoyl-phosphate:L-ornithine carbamoyltransferase, EC 2.1.3.3
   Carbamoylphosphate + Ornithine → Phosphate + H+ + Citrulline  (cytosol)

3. L-Citrulline:L-aspartate ligase (AMP-forming), EC 6.3.4.5
   ATP + L-Aspartate + Citrulline → PPi + 2 H+ + AMP + L-Argininosuccinate  (cytosol)
   Genes: HFBJIN_22960

4. 2-(Nomega-L-arginino)succinate arginine-lyase (fumarate-forming), EC 4.3.2.1
   L-Argininosuccinate ⇌ Fumarate + L-Arginine  (cytosol)
   Genes: HFBJIN_22965

5. rxn07456, EC 6.3.5.5, 2.7.2.9
   NH3 + 2 ATP + H2CO3 → Phosphate + 2 H+ + 2 ADP + Carbamoylphosphate  (cytosol)
   Genes: HFBJIN_00190 and HFBJIN_00195

Genes: HFBJIN_00190, HFBJIN_00195, HFBJIN_22965, HFBJIN_22960

Subsystem: L-arginine biosynthesis IV (archaebacteria)